Pathway: Protein processing in endoplasmic reticulum - Chryseobacterium sp. JV274
KEGG pathway chrj04141
Organism: Chryseobacterium sp. JV274 (Prokaryotes > Bacteria > Bacteroidota > Chryseobacterium)
Genes are placed on KEGG's reference pathway by orthology. The organism may not use every step.
Class: Genetic Information Processing > Folding, sorting and degradation

## Genes
* htpG (CHRYMOREF3P_2170): Chaperone protein HtpG [K04079]
* CHRYMOREF3P_0131: Hsp20/alpha crystallin family protein [K13993]
